Butirosin and neomycin biosynthesis in Streptococcus macedonicus (strain ACA-DC 198)
Subsystem of Path2Models BMID000000141786, a genome-scale metabolic model of Streptococcus macedonicus (strain ACA-DC 198). It holds 1 reaction and 2 genes.
The model assigns no subsystems; reactions are grouped by the KEGG pathway of their KEGG reaction, so a group may be only a fragment of its pathway. Arrows are two-way because the pipeline did not curate directions.

1. ATP:D-glucose 6-phosphotransferase (MNXR2720_i), EC 2.7.1.1, 2.7.1.2
   H(+) + beta-D-glucose 6-phosphate(2-) + ADP <-> ATP + D-glucopyranose  (intracellular)
   Genes: SMA_0546 or SMA_1164
   KEGG R00299

Genes: SMA_0546, SMA_1164